Metabolic pathways - Rhodovulum sp. P5 (part 3 of 8)
KEGG pathway rhc01100
Organism: Rhodovulum sp. P5 (Prokaryotes > Bacteria > Alphaproteobacteria > Rhodovulum)
The steps and any description are KEGG's general ones. This genome's genes are matched to them by orthology.

Fatty acid biosynthesis, initiation (module M00082, complete in this genome)
Step 4: Acetyl-[acyl-carrier protein] + Malonyl-[acyl-carrier protein] <=> Acetoacetyl-[acp]. Reaction R04355 (RGUI_0559, RGUI_0323), as in step 1 of module M00083.
Alternative to steps 3-4: Acetyl-CoA + Malonyl-[acyl-carrier protein] <=> Acetoacetyl-[acp]. Acetyl-CoA + Malonyl-[acyl-carrier protein] <=> Acetoacetyl-[acp] + CoA + CO2 (R10707, EC 2.3.1.180). Catalysed by 3-oxoacyl-[acyl-carrier-protein] synthase III: RGUI_0751.

Glycogen biosynthesis, glucose-1P => glycogen/starch (module M00854, complete in this genome)
Step 1: D-Glucose 1-phosphate <=> UDP-glucose. UTP + D-Glucose 1-phosphate <=> Diphosphate + UDP-glucose (R00289, EC 2.7.7.9). Catalysed by UTP--glucose-1-phosphate uridylyltransferase: RGUI_2561.
Step 2: UDP-glucose <=> Amylose. Reaction R00292. No gene is listed for this step.
Step 3: From the substrate of step 1: D-Glucose 1-phosphate <=> ADP-glucose. ATP + D-Glucose 1-phosphate <=> Diphosphate + ADP-glucose (R00948, EC 2.7.7.27). Catalysed by glucose-1-phosphate adenylyltransferase: RGUI_0392.
Step 4: ADP-glucose <=> Amylose. ADP-glucose + Amylose <=> ADP + Amylose (R02421, EC 2.4.1.21). Catalysed by starch synthase: RGUI_0391.
Step 5: Amylose <=> Starch (R02110, EC 2.4.1.18). Catalysed by 1,4-alpha-glucan branching enzyme: RGUI_0393, RGUI_2397.

Lipoic acid biosynthesis, plants and bacteria, octanoyl-ACP => dihydrolipoyl-E2/H (module M00881, complete in this genome)
Step 1: Octanoyl-[acp] <=> [Lipoyl-carrier protein E2]-N6-octanoyl-L-lysine. Octanoyl-[acp] + Lipoyl-carrier protein E2 <=> [Lipoyl-carrier protein E2]-N6-octanoyl-L-lysine + Acyl-carrier protein (R12427, EC 2.3.1.181). Catalysed by lipoyl(octanoyl) transferase: RGUI_1147.
Step 2: [Lipoyl-carrier protein E2]-N6-octanoyl-L-lysine <=> Enzyme N6-(dihydrolipoyl)lysine. [Lipoyl-carrier protein E2]-N6-octanoyl-L-lysine + [Fe-S] cluster scaffold protein carrying a [4Fe-4S]2+ cluster + 2 S-Adenosyl-L-methionine + 2 Reduced [2Fe-2S] ferredoxin + 8 H+ <=> Enzyme N6-(dihydrolipoyl)lysine + [Fe-S] cluster scaffold protein + 2 Hydrogen sulfide + 4 Fe2+ + 2 L-Methionine + 2 5'-Deoxyadenosine + 2 Oxidized [2Fe-2S] ferredoxin (R12423, EC 2.8.1.8). Catalysed by lipoyl synthase: RGUI_0139.
Step 3: From the substrate of step 1: Octanoyl-[acp] <=> [Glycine cleavage system H]-N6-octanoyl-L-lysine. Octanoyl-[acp] + Glycine cleavage system H <=> [Glycine cleavage system H]-N6-octanoyl-L-lysine + Acyl-carrier protein (R12428, EC 2.3.1.181). Catalysed by lipoyl(octanoyl) transferase: RGUI_1147.
Step 4: [Glycine cleavage system H]-N6-octanoyl-L-lysine <=> Dihydrolipoylprotein. [Glycine cleavage system H]-N6-octanoyl-L-lysine + [Fe-S] cluster scaffold protein carrying a [4Fe-4S]2+ cluster + 2 S-Adenosyl-L-methionine + 2 Reduced [2Fe-2S] ferredoxin + 8 H+ <=> Dihydrolipoylprotein + [Fe-S] cluster scaffold protein + 2 Hydrogen sulfide + 4 Fe2+ + 2 L-Methionine + 2 5'-Deoxyadenosine + 2 Oxidized [2Fe-2S] ferredoxin (R12424, EC 2.8.1.8). Catalysed by lipoyl synthase: RGUI_0139.

Thiamine salvage pathway, HMP/HET => TMP (module M00899, complete in this genome)
Step 1: 5-(2-Hydroxyethyl)-4-methylthiazole <=> 4-Methyl-5-(2-phosphooxyethyl)thiazole. ATP + 5-(2-Hydroxyethyl)-4-methylthiazole <=> ADP + 4-Methyl-5-(2-phosphooxyethyl)thiazole (R04448, EC 2.7.1.50). Catalysed by hydroxyethylthiazole kinase: RGUI_0934.
Step 2: New starting compound: 4-Amino-5-hydroxymethyl-2-methylpyrimidine <=> 4-Amino-2-methyl-5-(phosphooxymethyl)pyrimidine. ATP + 4-Amino-5-hydroxymethyl-2-methylpyrimidine <=> ADP + 4-Amino-2-methyl-5-(phosphooxymethyl)pyrimidine (R03471, EC 2.7.1.49). Catalysed by hydroxymethylpyrimidine/phosphomethylpyrimidine kinase: RGUI_0936.
Step 3: 4-Amino-2-methyl-5-(phosphooxymethyl)pyrimidine <=> 4-Amino-5-hydroxymethyl-2-methylpyrimidine diphosphate. ATP + 4-Amino-2-methyl-5-(phosphooxymethyl)pyrimidine <=> ADP + 4-Amino-5-hydroxymethyl-2-methylpyrimidine diphosphate (R04509, EC 2.7.4.7). Catalysed by hydroxymethylpyrimidine/phosphomethylpyrimidine kinase: RGUI_0936.
Step 4: 4-Amino-5-hydroxymethyl-2-methylpyrimidine diphosphate + 4-Methyl-5-(2-phosphooxyethyl)thiazole <=> Thiamin monophosphate. 4-Amino-5-hydroxymethyl-2-methylpyrimidine diphosphate + 4-Methyl-5-(2-phosphooxyethyl)thiazole <=> Diphosphate + Thiamin monophosphate (R03223, EC 2.5.1.3). Catalysed by thiamine-phosphate pyrophosphorylase: RGUI_0935, RGUI_1005.

Serine biosynthesis, glycerate-3P => serine (module M00020, complete in this genome)
Step 1: 3-Phospho-D-glycerate <=> 3-Phosphonooxypyruvate. 3-Phospho-D-glycerate + NAD+ <=> 3-Phosphonooxypyruvate + NADH + H+ (R01513, EC 1.1.1.95). Catalysed by D-3-phosphoglycerate dehydrogenase / 2-oxoglutarate reductase: RGUI_1927, RGUI_2195.
Step 2: 3-Phosphonooxypyruvate <=> O-Phospho-L-serine. O-Phospho-L-serine + 2-Oxoglutarate <=> 3-Phosphonooxypyruvate + L-Glutamate (R04173, EC 2.6.1.52). Catalysed by phosphoserine aminotransferase: RGUI_2196.
Step 3: O-Phospho-L-serine <=> L-Serine. O-Phospho-L-serine + H2O <=> L-Serine + Orthophosphate (R00582, EC 3.1.3.3). Catalysed by phosphoserine phosphatase: RGUI_3025.

Phenylalanine biosynthesis, chorismate => phenylpyruvate => phenylalanine (module M00024, complete in this genome)
Step 1: Chorismate <=> Prephenate (R01715, EC 5.4.99.5). Catalysed by chorismate mutase: RGUI_2966.
Step 2: Prephenate <=> Phenylpyruvate. Prephenate <=> Phenylpyruvate + H2O + CO2 (R01373, EC 4.2.1.51). Catalysed by prephenate dehydratase: RGUI_1258.
Step 3: Phenylpyruvate <=> L-Phenylalanine. L-Phenylalanine + 2-Oxoglutarate <=> Phenylpyruvate + L-Glutamate (R00694, EC 2.6.1.1, 2.6.1.57, 2.6.1.9). Catalysed by aspartate aminotransferase: RGUI_3365; histidinol-phosphate aminotransferase: RGUI_1422, RGUI_3796; aromatic-amino-acid transaminase: RGUI_3348.

C10-C20 isoprenoid biosynthesis, bacteria (module M00364, complete in this genome)
Step 1: Dimethylallyl diphosphate + Isopentenyl diphosphate <=> Geranyl diphosphate. Dimethylallyl diphosphate + Isopentenyl diphosphate <=> Diphosphate + Geranyl diphosphate (R01658, EC 2.5.1.1). Catalysed by farnesyl diphosphate synthase: RGUI_2679; geranylgeranyl diphosphate synthase, type II: RGUI_1964.
Step 2: Geranyl diphosphate + Isopentenyl diphosphate <=> trans,trans-Farnesyl diphosphate. Geranyl diphosphate + Isopentenyl diphosphate <=> Diphosphate + trans,trans-Farnesyl diphosphate (R02003, EC 2.5.1.10). Catalysed by farnesyl diphosphate synthase: RGUI_2679; geranylgeranyl diphosphate synthase, type II: RGUI_1964.
Step 3: trans,trans-Farnesyl diphosphate + Isopentenyl diphosphate <=> Geranylgeranyl diphosphate. trans,trans-Farnesyl diphosphate + Isopentenyl diphosphate <=> Diphosphate + Geranylgeranyl diphosphate (R02061, EC 2.5.1.29). Catalysed by geranylgeranyl diphosphate synthase, type II: RGUI_1964.

Tyrosine biosynthesis, chorismate => arogenate => tyrosine (module M00040, complete in this genome)
Step 1: Chorismate <=> Prephenate. Reaction R01715 (RGUI_2966), as in step 1 of module M00024.
Step 2: Prephenate <=> L-Arogenate. Oxaloacetate + L-Arogenate <=> L-Aspartate + Prephenate (R01731, EC 2.6.1.57). Catalysed by aromatic-amino-acid transaminase: RGUI_3348.
Step 3: L-Arogenate <=> L-Tyrosine. L-Arogenate + NAD+ <=> L-Tyrosine + CO2 + NADH + H+ (R00732, EC 1.3.1.43). Catalysed by cyclohexadieny/prephenate dehydrogenase: RGUI_1421.

Proline biosynthesis, glutamate => proline (module M00015, complete in this genome)
Step 1: L-Glutamate <=> L-Glutamyl 5-phosphate. ATP + L-Glutamate <=> ADP + L-Glutamyl 5-phosphate (R00239, EC 2.7.2.11). Catalysed by glutamate 5-kinase: RGUI_1012.
Step 2: L-Glutamyl 5-phosphate <=> L-Glutamate 5-semialdehyde. L-Glutamate 5-semialdehyde + Orthophosphate + NADP+ <=> L-Glutamyl 5-phosphate + NADPH + H+ (R03313, EC 1.2.1.41). Catalysed by glutamate-5-semialdehyde dehydrogenase: RGUI_1011.
Step 3: L-Glutamate 5-semialdehyde <=> (S)-1-Pyrroline-5-carboxylate. L-Glutamate 5-semialdehyde <=> (S)-1-Pyrroline-5-carboxylate + H2O (R03314). Non-enzymatic.
Step 4: (S)-1-Pyrroline-5-carboxylate <=> L-Proline. L-Proline + NADP+ <=> (S)-1-Pyrroline-5-carboxylate + NADPH + H+ (R01251, EC 1.5.1.2). Catalysed by pyrroline-5-carboxylate reductase: RGUI_4033.

Assimilatory nitrate reduction, nitrate => ammonia (module M00531, complete in this genome)
Step 1: Nitrate <=> Nitrite. Nitrite + Acceptor + H2O <=> Nitrate + Reduced acceptor (R00798, EC 1.7.99.-). Catalysed by assimilatory nitrate reductase catalytic subunit: RGUI_2232.
Step 2: Nitrite <=> Ammonia. Ammonia + 3 NAD+ + 2 H2O <=> Nitrite + 3 NADH + 3 H+ (R00787, EC 1.7.1.4). Catalysed by nitrite reductase [NAD(P)H] small subunit: RGUI_2231; nitrite reductase [NAD(P)H] large subunit: RGUI_2230. Alternatively: Ammonia + 3 NADP+ + 2 H2O <=> Nitrite + 3 NADPH + 3 H+ (R00789, EC 1.7.1.4). Catalysed by nitrite reductase [NAD(P)H] small subunit: RGUI_2231; nitrite reductase [NAD(P)H] large subunit: RGUI_2230.

Pyruvate oxidation, pyruvate => acetyl-CoA (module M00307, complete in this genome)
Step 1: Pyruvate + Thiamin diphosphate => 2-(alpha-Hydroxyethyl)thiamine diphosphate. Pyruvate + Thiamin diphosphate <=> 2-(alpha-Hydroxyethyl)thiamine diphosphate + CO2 (R00014, EC 1.2.4.1, 2.2.1.6). Catalysed by pyruvate dehydrogenase E1 component subunit alpha: RGUI_1540; pyruvate dehydrogenase E1 component subunit beta: RGUI_1542; acetolactate synthase I/II/III large subunit: RGUI_0196, RGUI_2862, RGUI_3851; acetolactate synthase I/III small subunit: RGUI_3850.
Step 2: 2-(alpha-Hydroxyethyl)thiamine diphosphate + Enzyme N6-(lipoyl)lysine <=> [Dihydrolipoyllysine-residue acetyltransferase] S-acetyldihydrolipoyllysine + Thiamin diphosphate (R03270, EC 1.2.4.1). Catalysed by pyruvate dehydrogenase E1 component subunit alpha: RGUI_1540; pyruvate dehydrogenase E1 component subunit beta: RGUI_1542.
Step 3: [Dihydrolipoyllysine-residue acetyltransferase] S-acetyldihydrolipoyllysine => Acetyl-CoA + Enzyme N6-(dihydrolipoyl)lysine. Acetyl-CoA + Enzyme N6-(dihydrolipoyl)lysine <=> CoA + [Dihydrolipoyllysine-residue acetyltransferase] S-acetyldihydrolipoyllysine (R02569, EC 2.3.1.12). Catalysed by pyruvate dehydrogenase E2 component (dihydrolipoyllysine-residue acetyltransferase): RGUI_1543.
Alternative to steps 1-3: Pyruvate <=> Acetyl-CoA. Pyruvate + CoA + NAD+ <=> Acetyl-CoA + CO2 + NADH + H+ (R00209, EC 1.2.1.104). Catalysed by pyruvate dehydrogenase E1 component subunit alpha: RGUI_1540; pyruvate dehydrogenase E1 component subunit beta: RGUI_1542; dihydrolipoyl dehydrogenase: RGUI_0633, RGUI_3366, RGUI_3898; pyruvate dehydrogenase E2 component (dihydrolipoyllysine-residue acetyltransferase): RGUI_1543. Alternatively: 2 Reduced ferredoxin + Acetyl-CoA + CO2 + 2 H+ <=> 2 Oxidized ferredoxin + Pyruvate + CoA (R01196, EC 1.2.7.11). Catalysed by 2-oxoglutarate/2-oxoacid ferredoxin oxidoreductase subunit alpha: RGUI_3876; 2-oxoglutarate/2-oxoacid ferredoxin oxidoreductase subunit beta: RGUI_3875.
Step 4: Enzyme N6-(dihydrolipoyl)lysine <=> Enzyme N6-(lipoyl)lysine. Reaction R07618 (RGUI_0633, RGUI_3366, RGUI_3898), as in step 6 of module M00009.

Phosphatidylethanolamine (PE) biosynthesis, PA => PS => PE (module M00093, complete in this genome)
Step 1: Phosphatidate <=> CDP-diacylglycerol. CTP + Phosphatidate <=> Diphosphate + CDP-diacylglycerol (R01799, EC 2.7.7.41). Catalysed by phosphatidate cytidylyltransferase: RGUI_0152.
Step 2: CDP-diacylglycerol <=> Phosphatidylserine. CDP-diacylglycerol + L-Serine <=> CMP + Phosphatidylserine (R01800, EC 2.7.8.8). Catalysed by CDP-diacylglycerol---serine O-phosphatidyltransferase: RGUI_2991.
Step 3: Phosphatidylserine <=> Phosphatidylethanolamine. Phosphatidylserine <=> Phosphatidylethanolamine + CO2 (R02055, EC 4.1.1.65). Catalysed by phosphatidylserine decarboxylase: RGUI_2990.

Arginine biosynthesis, ornithine => arginine (module M00844, complete in this genome)
Step 1: Carbamoyl phosphate + L-Ornithine <=> L-Citrulline. Carbamoyl phosphate + L-Ornithine <=> Orthophosphate + L-Citrulline (R01398, EC 2.1.3.3). Catalysed by ornithine carbamoyltransferase: RGUI_4036.
Step 2: L-Citrulline + L-Aspartate <=> N-(L-Arginino)succinate. ATP + L-Citrulline + L-Aspartate <=> AMP + Diphosphate + N-(L-Arginino)succinate (R01954, EC 6.3.4.5). Catalysed by argininosuccinate synthase: RGUI_2491.
Step 3: N-(L-Arginino)succinate <=> L-Arginine + Fumarate. N-(L-Arginino)succinate <=> Fumarate + L-Arginine (R01086, EC 4.3.2.1). Catalysed by argininosuccinate lyase: RGUI_2097.

GDP-Man biosynthesis, Fru-6P => GDP-Man (module M01000, complete in this genome)
Step 1: D-Fructose 6-phosphate <=> D-Mannose 6-phosphate. D-Mannose 6-phosphate <=> D-Fructose 6-phosphate (R00772, EC 5.3.1.8). Catalysed by mannose-1-phosphate guanylyltransferase / mannose-6-phosphate isomerase: RGUI_4229.
Step 2: D-Mannose 6-phosphate <=> D-Mannose 1-phosphate (R01818, EC 5.4.2.8). Catalysed by phosphomannomutase: RGUI_2685.
Step 3: D-Mannose 1-phosphate <=> GDP-mannose. GTP + D-Mannose 1-phosphate <=> Diphosphate + GDP-mannose (R00885, EC 2.7.7.13). Catalysed by mannose-1-phosphate guanylyltransferase / mannose-6-phosphate isomerase: RGUI_4229.

Cysteine biosynthesis, serine => cysteine (module M00021, complete in this genome)
Step 1: L-Serine <=> O-Acetyl-L-serine. L-Serine + Acetyl-CoA <=> O-Acetyl-L-serine + CoA (R00586, EC 2.3.1.30). Catalysed by serine O-acetyltransferase: RGUI_1059, RGUI_1100.
Step 2: O-Acetyl-L-serine + Hydrogen sulfide <=> L-Cysteine. O-Acetyl-L-serine + Hydrogen sulfide <=> L-Cysteine + Acetate (R00897, EC 2.5.1.47). Catalysed by cysteine synthase: RGUI_1021, RGUI_3143.

Glutathione biosynthesis, glutamate => glutathione (module M00118, complete in this genome)
Step 1: L-Glutamate <=> gamma-L-Glutamyl-L-cysteine. ATP + L-Glutamate + L-Cysteine <=> ADP + Orthophosphate + gamma-L-Glutamyl-L-cysteine (R00894, EC 6.3.2.2). Catalysed by glutamate---cysteine ligase: RGUI_2074; glutamate---cysteine ligase / carboxylate-amine ligase: RGUI_3910.
Step 2: gamma-L-Glutamyl-L-cysteine <=> Glutathione. ATP + gamma-L-Glutamyl-L-cysteine + Glycine <=> ADP + Orthophosphate + Glutathione (R00497, EC 6.3.2.3). Catalysed by glutathione synthase: RGUI_1630.

CAM (Crassulacean acid metabolism), light (module M00169, complete in this genome)
Step 1: (S)-Malate <=> Pyruvate + CO2. (S)-Malate + NADP+ <=> Pyruvate + CO2 + NADPH + H+ (R00216, EC 1.1.1.40). Catalysed by malate dehydrogenase (oxaloacetate-decarboxylating)(NADP+): RGUI_2474.
Step 2: Pyruvate <=> Phosphoenolpyruvate. ATP + Pyruvate + Orthophosphate <=> AMP + Phosphoenolpyruvate + Diphosphate (R00206, EC 2.7.9.1). Catalysed by pyruvate, orthophosphate dikinase: RGUI_1178.

Proline degradation, proline => glutamate (module M00970, complete in this genome)
Step 1: L-Proline <=> (S)-1-Pyrroline-5-carboxylate. L-Proline + Quinone <=> (S)-1-Pyrroline-5-carboxylate + Hydroquinone (R01253, EC 1.5.5.2). Catalysed by RHH-type transcriptional regulator, proline utilization regulon repressor / proline dehydrogenase / delta 1-pyrroline-5-carboxylate dehydrogenase: RGUI_2606.
Step 2: (S)-1-Pyrroline-5-carboxylate <=> L-Glutamate 5-semialdehyde. L-Glutamate 5-semialdehyde <=> (S)-1-Pyrroline-5-carboxylate + H2O (R03314). Non-enzymatic.
Step 3: L-Glutamate 5-semialdehyde <=> L-Glutamate. L-Glutamate 5-semialdehyde + NADP+ + H2O <=> L-Glutamate + NADPH + H+ (R13148, EC 1.2.1.88). Catalysed by RHH-type transcriptional regulator, proline utilization regulon repressor / proline dehydrogenase / delta 1-pyrroline-5-carboxylate dehydrogenase: RGUI_2606.

UDP-GlcA/GalA biosynthesis, UDP-Glc => UDP-GlcA => UDP-GalA (module M00999, complete in this genome)
Step 1: UDP-glucose <=> UDP-glucuronate. UDP-glucose + H2O + 2 NAD+ <=> UDP-glucuronate + 2 NADH + 2 H+ (R00286, EC 1.1.1.22). Catalysed by UDPglucose 6-dehydrogenase: RGUI_3220.
Step 2: UDP-glucuronate <=> UDP-D-galacturonate (R01385, EC 5.1.3.6). Catalysed by UDP-glucuronate 4-epimerase: RGUI_3623.

3-Hydroxypropionate bi-cycle (module M00376, partly present)
Step 1: Acetyl-CoA <=> Malonyl-CoA. Reaction R00742 (RGUI_2572, RGUI_3649, RGUI_3141, RGUI_2162, RGUI_2571, RGUI_2573, RGUI_3650), as in step 1 of module M00082.
Step 2: Malonyl-CoA <=> 3-Oxopropanoate. Reaction R00740. No gene is listed for this step.
Step 3: 3-Oxopropanoate <=> 3-Hydroxypropanoate. Reaction R09289. No gene is listed for this step.
Step 4: 3-Hydroxypropanoate <=> 3-Hydroxypropionyl-CoA. Reaction R09286. No gene is listed for this step.
Step 5: 3-Hydroxypropionyl-CoA <=> Propenoyl-CoA. 3-Hydroxypropionyl-CoA <=> Propenoyl-CoA + H2O (R03045, EC 4.2.1.17). Catalysed by 3-hydroxyacyl-CoA dehydrogenase / enoyl-CoA hydratase / 3-hydroxybutyryl-CoA epimerase: RGUI_0920.
Step 6: Propenoyl-CoA <=> Propanoyl-CoA. Propanoyl-CoA + NADP+ <=> Propenoyl-CoA + NADPH + H+ (R00919, EC 1.3.1.-). Catalysed by acrylyl-CoA reductase (NADPH): RGUI_1029.
Step 7: Propanoyl-CoA <=> (S)-Methylmalonyl-CoA. Reaction R01859 (RGUI_1748, RGUI_1754), as in step 12 of module M00373.
Step 8: (S)-Methylmalonyl-CoA <=> (R)-Methylmalonyl-CoA. Reaction R02765 (RGUI_4005), as in step 13 of module M00373.
Step 9: (R)-Methylmalonyl-CoA <=> Succinyl-CoA. Reaction R00833 (RGUI_1744), as in step 14 of module M00373.
Step 10: Succinyl-CoA <=> Succinate. Reaction R00406. No gene is listed for this step.
Step 11: Succinate <=> Fumarate. Reaction R02164 (RGUI_0616, RGUI_0615, RGUI_0618, RGUI_0617), as in step 8 of module M00009.
Step 12: Fumarate <=> (S)-Malate. Reaction R01082 (RGUI_1043), as in step 9 of module M00009.
Step 13: (S)-Malate <=> L-Malyl-CoA. Reaction R00406. No gene is listed for this step.
Step 14: L-Malyl-CoA <=> Acetyl-CoA + Glyoxylate. Reaction R00473 (RGUI_3145), as in step 10 of module M00373.
Step 15: From the product of step 6: Propanoyl-CoA <=> L-erythro-3-Methylmalyl-CoA. Reaction R00934 (RGUI_3145), as in step 9 of module M00373.
Step 16: L-erythro-3-Methylmalyl-CoA <=> 2-Methylfumaryl-CoA. Reaction R05076 (RGUI_0619), as in step 8 of module M00373.
Step 17: 2-Methylfumaryl-CoA <=> 3-Methylfumaryl-CoA. Reaction R09283. No gene is listed for this step.
Step 18: 3-Methylfumaryl-CoA <=> (3S)-Citramalyl-CoA. 3-Methylfumaryl-CoA + H2O <=> (3S)-Citramalyl-CoA (R09282, EC 4.2.1.153). Catalysed by 3-methylfumaryl-CoA hydratase: RGUI_2865.
Step 19: (3S)-Citramalyl-CoA <=> Acetyl-CoA + Pyruvate (R00237, EC 4.1.3.25). Catalysed by malyl-CoA/(S)-citramalyl-CoA lyase: RGUI_3145.

Reductive citrate cycle (Arnon-Buchanan cycle) (module M00173, partly present)
Step 1: Acetyl-CoA <=> Pyruvate. Reaction R01196 (RGUI_3876, RGUI_3875), as in the alternative to steps 1-3 of module M00307.
Step 2: Pyruvate <=> Phosphoenolpyruvate. ATP + Pyruvate + H2O <=> AMP + Phosphoenolpyruvate + Orthophosphate (R00199, EC 2.7.9.2). Catalysed by pyruvate, water dikinase: RGUI_3631. Alternatively: Reaction R00206 (RGUI_1178), as in step 2 of module M00169.
Step 3: Phosphoenolpyruvate <=> Oxaloacetate. Reaction R00345. No gene is listed for this step.
Alternative to steps 2-3: Pyruvate <=> Oxaloacetate. ATP + Pyruvate + HCO3- <=> ADP + Orthophosphate + Oxaloacetate (R00344, EC 6.4.1.1). Catalysed by pyruvate carboxylase: RGUI_3758.
Step 4: Oxaloacetate <=> (S)-Malate. Reaction R00342 (RGUI_0625), as in step 10 of module M00009.
Step 5: (S)-Malate <=> Fumarate. Reaction R01082 (RGUI_1043), as in step 9 of module M00009.
Step 6: Fumarate <=> Succinate. Reaction R02164 (RGUI_0616, RGUI_0615, RGUI_0618, RGUI_0617), as in step 8 of module M00009.
Step 7: Succinate <=> Succinyl-CoA. Reaction R00405 (RGUI_0627, RGUI_0626), as in step 7 of module M00009.
Step 8: Succinyl-CoA <=> 2-Oxoglutarate. Reaction R01197 (RGUI_3876, RGUI_3875, RGUI_3874), as in the alternative to steps 4-5 of module M00009.
Step 9: 2-Oxoglutarate <=> Isocitrate. Reaction R00267 (RGUI_3540), as in step 3 of module M00009.
Step 10: Isocitrate <=> cis-Aconitate. Reaction R01900 (RGUI_0346), as in step 2 of module M00009.
Step 11: cis-Aconitate <=> Citrate. Reaction R01325 (RGUI_0346), as in step 2 of module M00009.
Step 12: Citrate <=> (3S)-Citryl-CoA. Reaction R01322. No gene is listed for this step.
Step 13: (3S)-Citryl-CoA <=> Oxaloacetate + Acetyl-CoA. Reaction R00354. No gene is listed for this step.

Cobalamin biosynthesis, anaerobic, uroporphyrinogen III => sirohydrochlorin => cobyrinate a,c-diamide (module M00924, partly present)
Step 1: Uroporphyrinogen III <=> Precorrin 2. 2 S-Adenosyl-L-methionine + Uroporphyrinogen III <=> 2 S-Adenosyl-L-homocysteine + Precorrin 2 (R03194, EC 2.1.1.107). Catalysed by uroporphyrin-III C-methyltransferase / precorrin-2 dehydrogenase / sirohydrochlorin ferrochelatase: RGUI_2234, RGUI_4276; uroporphyrin-III C-methyltransferase: RGUI_1456.
Step 2: Precorrin 2 <=> Sirohydrochlorin. Precorrin 2 + NAD+ <=> Sirohydrochlorin + NADH + H+ (R03947, EC 1.3.1.76). Catalysed by uroporphyrin-III C-methyltransferase / precorrin-2 dehydrogenase / sirohydrochlorin ferrochelatase: RGUI_2234, RGUI_4276.
Step 3: Sirohydrochlorin <=> Cobalt-sirohydrochlorin. Reaction R05807. No gene is listed for this step.
Step 4: Cobalt-sirohydrochlorin <=> Cobalt-factor III. Cobalt-sirohydrochlorin + S-Adenosyl-L-methionine <=> Cobalt-factor III + S-Adenosyl-L-homocysteine (R05808, EC 2.1.1.151). Catalysed by precorrin-2/cobalt-factor-2 C20-methyltransferase: RGUI_1449.
Step 5: Cobalt-factor III <=> Cobalt-precorrin 4. S-Adenosyl-L-methionine + Cobalt-factor III + Reduced acceptor <=> S-Adenosyl-L-homocysteine + Cobalt-precorrin 4 + Acceptor (R11580, EC 2.1.1.272). Catalysed by precorrin-3B C17-methyltransferase / cobalt-factor III methyltransferase: RGUI_1450.
Step 6: Cobalt-precorrin 4 <=> Cobalt-precorrin 5A. Cobalt-precorrin 4 + S-Adenosyl-L-methionine <=> Cobalt-precorrin 5A + S-Adenosyl-L-homocysteine (R05810, EC 2.1.1.271). Catalysed by precorrin-4/cobalt-precorrin-4 C11-methyltransferase: RGUI_1454.
Step 7: Cobalt-precorrin 5A <=> Cobalt-precorrin 5B. Cobalt-precorrin 5A + H2O <=> Cobalt-precorrin 5B + Acetaldehyde (R07772, EC 3.7.1.12). Catalysed by cobalt-precorrin 5A hydrolase: RGUI_1453.
Step 8: Cobalt-precorrin 5B <=> Cobalt-precorrin 6. Reaction R07773. No gene is listed for this step.
Step 9: Cobalt-precorrin 6 <=> Cobalt-dihydro-precorrin 6. Cobalt-precorrin 6 + NADH + H+ <=> Cobalt-dihydro-precorrin 6 + NAD+ (R05812, EC 1.3.1.106). Catalysed by precorrin-6A/cobalt-precorrin-6A reductase: RGUI_1451.
Step 10: Cobalt-dihydro-precorrin 6 <=> Cobalt-precorrin 7. Cobalt-dihydro-precorrin 6 + S-Adenosyl-L-methionine <=> Cobalt-precorrin 7 + S-Adenosyl-L-homocysteine + CO2 (R07774, EC 2.1.1.196). Catalysed by precorrin-6B C5,15-methyltransferase / cobalt-precorrin-6B C5,C15-methyltransferase: RGUI_1452.
Step 11: Cobalt-precorrin 7 <=> Cobalt-precorrin 8. Cobalt-precorrin 7 + S-Adenosyl-L-methionine <=> Cobalt-precorrin 8 + S-Adenosyl-L-homocysteine (R07775, EC 2.1.1.289). Catalysed by precorrin-6B C5,15-methyltransferase / cobalt-precorrin-6B C5,C15-methyltransferase: RGUI_1452.
Step 12: Cobalt-precorrin 8 <=> Cobyrinate (R05814, EC 5.4.99.60). Catalysed by precorrin-8X/cobalt-precorrin-8 methylmutase: RGUI_1448.
Step 13: Cobyrinate <=> Cob(II)yrinate a,c diamide. Cobyrinate + 2 L-Glutamine + 2 ATP + 2 H2O <=> Cob(II)yrinate a,c diamide + 2 L-Glutamate + 2 ADP + 2 Orthophosphate (R05815, EC 6.3.5.11). Catalysed by cobyrinic acid a,c-diamide synthase: RGUI_1455.

Tetrahydrofolate biosynthesis, GTP => THF (module M00126, partly present)
Step 1: GTP <=> Formamidopyrimidine nucleoside triphosphate. GTP + H2O <=> Formamidopyrimidine nucleoside triphosphate (R00428, EC 3.5.4.16). Catalysed by GTP cyclohydrolase IB: RGUI_1184.
Step 2: Formamidopyrimidine nucleoside triphosphate <=> 2,5-Diaminopyrimidine nucleoside triphosphate. Formamidopyrimidine nucleoside triphosphate + H2O <=> 2,5-Diaminopyrimidine nucleoside triphosphate + Formate (R05046, EC 3.5.4.16). Catalysed by GTP cyclohydrolase IB: RGUI_1184.
Step 3: 2,5-Diaminopyrimidine nucleoside triphosphate <=> 2,5-Diamino-6-(5'-triphosphoryl-3',4'-trihydroxy-2'-oxopentyl)-amino-4-oxopyrimidine (R05048, EC 3.5.4.16). Catalysed by GTP cyclohydrolase IB: RGUI_1184.
Step 4: 2,5-Diamino-6-(5'-triphosphoryl-3',4'-trihydroxy-2'-oxopentyl)-amino-4-oxopyrimidine <=> 7,8-Dihydroneopterin 3'-triphosphate. 7,8-Dihydroneopterin 3'-triphosphate + H2O <=> 2,5-Diamino-6-(5'-triphosphoryl-3',4'-trihydroxy-2'-oxopentyl)-amino-4-oxopyrimidine (R04639, EC 3.5.4.16). Catalysed by GTP cyclohydrolase IB: RGUI_1184.
Step 5: 7,8-Dihydroneopterin 3'-triphosphate <=> Dihydroneopterin phosphate. Reaction R04638. No gene is listed for this step.
Step 6: Dihydroneopterin phosphate <=> 7,8-Dihydroneopterin. Reaction R04621. No gene is listed for this step.
Alternative to steps 5-6: 7,8-Dihydroneopterin 3'-triphosphate <=> 7,8-Dihydroneopterin. 7,8-Dihydroneopterin 3'-triphosphate + 3 H2O <=> 7,8-Dihydroneopterin + 3 Orthophosphate (R04620, EC 3.1.3.1). Catalysed by alkaline phosphatase D: RGUI_3160.
Step 7: 7,8-Dihydroneopterin <=> 6-(Hydroxymethyl)-7,8-dihydropterin. 7,8-Dihydroneopterin <=> Glycolaldehyde + 6-(Hydroxymethyl)-7,8-dihydropterin (R03504, EC 4.1.2.25). Catalysed by 7,8-dihydroneopterin aldolase/epimerase/oxygenase: RGUI_1176.
Step 8: 6-(Hydroxymethyl)-7,8-dihydropterin <=> 6-Hydroxymethyl-7,8-dihydropterin diphosphate. ATP + 6-(Hydroxymethyl)-7,8-dihydropterin <=> AMP + 6-Hydroxymethyl-7,8-dihydropterin diphosphate (R03503, EC 2.7.6.3). Catalysed by 2-amino-4-hydroxy-6-hydroxymethyldihydropteridine diphosphokinase: RGUI_2873.
Step 9: From the product of step 7: 6-(Hydroxymethyl)-7,8-dihydropterin <=> Dihydropteroate. 6-(Hydroxymethyl)-7,8-dihydropterin + 4-Aminobenzoate <=> Dihydropteroate + H2O (R03066, EC 2.5.1.15). Catalysed by dihydropteroate synthase: RGUI_1175.
Step 10: From the product of step 8: 6-Hydroxymethyl-7,8-dihydropterin diphosphate <=> Dihydropteroate. 6-Hydroxymethyl-7,8-dihydropterin diphosphate + 4-Aminobenzoate <=> Diphosphate + Dihydropteroate (R03067, EC 2.5.1.15). Catalysed by dihydropteroate synthase: RGUI_1175.
Step 11: Dihydropteroate <=> Dihydrofolate. ATP + Dihydropteroate + L-Glutamate <=> ADP + Orthophosphate + Dihydrofolate (R02237, EC 6.3.2.12, 6.3.2.17). Catalysed by dihydrofolate synthase / folylpolyglutamate synthase: RGUI_2161.
Step 12: Dihydrofolate <=> Tetrahydrofolate. Reaction R00936 or R00939. No gene is listed for this step.

Pentose phosphate pathway (Pentose phosphate cycle) (module M00004, partly present)
Step 1: beta-D-Glucose 6-phosphate <=> D-Glucono-1,5-lactone 6-phosphate. Reaction R02736 (RGUI_2208), as in step 1 of module M00008. Alternatively: beta-D-Glucose 6-phosphate + NAD+ <=> D-Glucono-1,5-lactone 6-phosphate + NADH + H+ (R10907, EC 1.1.1.363). Catalysed by glucose-6-phosphate 1-dehydrogenase: RGUI_2208.
Step 2: D-Glucono-1,5-lactone 6-phosphate <=> 6-Phospho-D-gluconate. Reaction R02035 (RGUI_2207), as in step 2 of module M00008.
Step 3: 6-Phospho-D-gluconate <=> D-Ribulose 5-phosphate. Reaction R01528 or R10221. No gene is listed for this step.
Step 4: D-Ribulose 5-phosphate <=> D-Xylulose 5-phosphate. Reaction R01529 (RGUI_3493), as in step 13 of module M00165.
Step 5: From the product of step 3: D-Ribulose 5-phosphate <=> D-Ribose 5-phosphate. Reaction R01056 (RGUI_1211), as in step 12 of module M00165.
Step 6: D-Ribose 5-phosphate + D-Xylulose 5-phosphate <=> Sedoheptulose 7-phosphate + D-Glyceraldehyde 3-phosphate. Reaction R01641 (RGUI_3498, RGUI_3957, RGUI_3958), as in step 11 of module M00165.
Step 7: Sedoheptulose 7-phosphate + D-Glyceraldehyde 3-phosphate <=> D-Erythrose 4-phosphate + D-Fructose 6-phosphate. Reaction R08575 (RGUI_1784), as in step 9 of module M00165.
Step 8: D-Erythrose 4-phosphate + D-Xylulose 5-phosphate <=> D-Fructose 6-phosphate + D-Glyceraldehyde 3-phosphate. Reaction R01067 (RGUI_3498, RGUI_3957, RGUI_3958), as in step 7 of module M00165.
Step 9: D-Fructose 6-phosphate <=> alpha-D-Glucose 6-phosphate. Reaction R13199 (RGUI_2206), as in step 2 of module M00001.
Step 10: alpha-D-Glucose 6-phosphate <=> beta-D-Glucose 6-phosphate (R02739, EC 5.3.1.9). Catalysed by glucose-6-phosphate isomerase: RGUI_2206.

Photorespiration (module M00532, partly present)
Step 1: D-Ribulose 1,5-bisphosphate <=> 2-Phosphoglycolate + 3-Phospho-D-glycerate. D-Ribulose 1,5-bisphosphate + Oxygen <=> 3-Phospho-D-glycerate + 2-Phosphoglycolate (R03140, EC 4.1.1.39). Catalysed by ribulose-bisphosphate carboxylase large chain: RGUI_2041, RGUI_3494; ribulose-bisphosphate carboxylase small chain: RGUI_2042.
Step 2: 2-Phosphoglycolate <=> Glycolate. 2-Phosphoglycolate + H2O <=> Glycolate + Orthophosphate (R01334, EC 3.1.3.18). Catalysed by phosphoglycolate phosphatase: RGUI_0448, RGUI_1350, RGUI_1476, RGUI_3489.
Step 3: Glycolate + Oxygen <=> Glyoxylate + Hydrogen peroxide (R00475, EC 1.1.3.15). Catalysed by glycolate dehydrogenase FAD-linked subunit: RGUI_0515; glycolate dehydrogenase FAD-binding subunit: RGUI_0514; glycolate dehydrogenase iron-sulfur subunit: RGUI_0513.
Step 4: Hydrogen peroxide => Oxygen. Reaction R00009. No gene is listed for this step.
Step 5: From the product of step 3: Glyoxylate + L-Glutamate <=> 2-Oxoglutarate + Glycine. Glycine + 2-Oxoglutarate <=> Glyoxylate + L-Glutamate (R00372, EC 2.6.1.44). Catalysed by alanine-glyoxylate transaminase / serine-glyoxylate transaminase / serine-pyruvate transaminase: RGUI_1762, RGUI_2048.
Alternative to step 5: Glyoxylate <=> Glycine. L-Alanine + Glyoxylate <=> Pyruvate + Glycine (R00369, EC 2.6.1.44). Catalysed by alanine-glyoxylate transaminase / serine-glyoxylate transaminase / serine-pyruvate transaminase: RGUI_1762, RGUI_2048.
Step 6: Glycine <=> L-Serine. Reaction R00945 (RGUI_0462, RGUI_3737), as in step 1 of module M00140.
Step 7: L-Serine + Glyoxylate <=> Hydroxypyruvate + Glycine (R00588, EC 2.6.1.45). Catalysed by alanine-glyoxylate transaminase / serine-glyoxylate transaminase / serine-pyruvate transaminase: RGUI_1762, RGUI_2048.
Step 8: Hydroxypyruvate <=> D-Glycerate. D-Glycerate + NAD+ <=> Hydroxypyruvate + NADH + H+ (R01388, EC 1.1.1.26, 1.1.1.81). Catalysed by glyoxylate reductase: RGUI_1621; glyoxylate/hydroxypyruvate reductase: RGUI_2953. Alternatively: D-Glycerate + NADP+ <=> Hydroxypyruvate + NADPH + H+ (R01392, EC 1.1.1.79, 1.1.1.81). Catalysed by glyoxylate/hydroxypyruvate reductase: RGUI_2953.
Step 9: D-Glycerate <=> 3-Phospho-D-glycerate. Reaction R01514. No gene is listed for this step.
Step 10: From the product of step 7: Glycine <=> Ammonia. Reaction R01221 (RGUI_1802, RGUI_0633, RGUI_3366, RGUI_3898, RGUI_1800, RGUI_1276, RGUI_1801), as in step 4 of module M00621.

Cobalamin biosynthesis, aerobic, uroporphyrinogen III => precorrin 2 => cobyrinate a,c-diamide (module M00925, partly present)
Step 1: Uroporphyrinogen III <=> Precorrin 2. Reaction R03194 (RGUI_2234, RGUI_4276, RGUI_1456), as in step 1 of module M00924.
Step 2: Precorrin 2 <=> Precorrin 3A. S-Adenosyl-L-methionine + Precorrin 2 <=> S-Adenosyl-L-homocysteine + Precorrin 3A + H+ (R03948, EC 2.1.1.130). Catalysed by precorrin-2/cobalt-factor-2 C20-methyltransferase: RGUI_1449.
Step 3: Precorrin 3A <=> Precorrin 3B. Reaction R05217. No gene is listed for this step.
Step 4: Precorrin 3B <=> Precorrin 4. S-Adenosyl-L-methionine + Precorrin 3B <=> S-Adenosyl-L-homocysteine + Precorrin 4 (R05180, EC 2.1.1.131). Catalysed by precorrin-3B C17-methyltransferase / cobalt-factor III methyltransferase: RGUI_1450.
Step 5: Precorrin 4 <=> Precorrin 5. S-Adenosyl-L-methionine + Precorrin 4 <=> S-Adenosyl-L-homocysteine + Precorrin 5 (R05181, EC 2.1.1.133). Catalysed by precorrin-4/cobalt-precorrin-4 C11-methyltransferase: RGUI_1454.
Step 6: Precorrin 5 <=> Precorrin 6X. Precorrin 6X + Acetate + S-Adenosyl-L-homocysteine <=> Precorrin 5 + S-Adenosyl-L-methionine + H2O (R05219, EC 2.1.1.152). Catalysed by precorrin-6A synthase: RGUI_1457.
Step 7: Precorrin 6X <=> Precorrin 6Y. Precorrin 6Y + NADP+ <=> Precorrin 6X + NADPH + H+ (R05150, EC 1.3.1.54). Catalysed by precorrin-6A/cobalt-precorrin-6A reductase: RGUI_1451.
